# Biosynthesis of cofactors - Luteimonas sp. JM171
KEGG pathway luj01240
Organism: Luteimonas sp. JM171 (Prokaryotes > Bacteria > other Gammaproteobacteria > Luteimonas)
Genes are placed on KEGG's reference pathway by orthology. The organism may not use every step.
Only part of this genome's gene assignments is listed here.
Class: Pathway map

[Pimeloyl-ACP biosynthesis, BioC-BioH pathway, malonyl-ACP => pimeloyl-ACP (module M00572, complete in this genome)]
1) Malonyl-[acyl-carrier protein] => Malonyl-[acp] methyl ester. S-Adenosyl-L-methionine + Malonyl-[acyl-carrier protein] <=> S-Adenosyl-L-homocysteine + Malonyl-[acp] methyl ester (R09543, EC 2.1.1.197). Catalysed by malonyl-CoA O-methyltransferase: BGP89_05445.
2) Malonyl-[acp] methyl ester => 3-Ketoglutaryl-[acp] methyl ester. Malonyl-[acp] methyl ester + Malonyl-[acyl-carrier protein] <=> 3-Ketoglutaryl-[acp] methyl ester + CO2 + Acyl-carrier protein (R10115, EC 2.3.1.41). Catalysed by 3-oxoacyl-[acyl-carrier-protein] synthase I: BGP89_06060.
3) 3-Ketoglutaryl-[acp] methyl ester => 3-Hydroxyglutaryl-[acp] methyl ester. 3-Ketoglutaryl-[acp] methyl ester + NADPH + H+ <=> 3-Hydroxyglutaryl-[acp] methyl ester + NADP+ (R10116, EC 1.1.1.100). Catalysed by 3-oxoacyl-[acyl-carrier protein] reductase: BGP89_06025.
4) 3-Hydroxyglutaryl-[acp] methyl ester => Enoylglutaryl-[acp] methyl ester. Reaction R10117.
5) Enoylglutaryl-[acp] methyl ester => Glutaryl-[acp] methyl ester. Reaction R10118.
6) Glutaryl-[acp] methyl ester => 3-Ketopimeloyl-[acp] methyl ester. Glutaryl-[acp] methyl ester + Malonyl-[acyl-carrier protein] <=> 3-Ketopimeloyl-[acp] methyl ester + CO2 + Acyl-carrier protein (R10119, EC 2.3.1.41). Catalysed by 3-oxoacyl-[acyl-carrier-protein] synthase I: BGP89_06060.
7) 3-Ketopimeloyl-[acp] methyl ester => 3-Hydroxypimeloyl-[acp] methyl ester. 3-Ketopimeloyl-[acp] methyl ester + NADPH + H+ <=> 3-Hydroxypimeloyl-[acp] methyl ester + NADP+ (R10120, EC 1.1.1.100). Catalysed by 3-oxoacyl-[acyl-carrier protein] reductase: BGP89_06025.
8) 3-Hydroxypimeloyl-[acp] methyl ester => Enoylpimeloyl-[acp] methyl ester. Reaction R10121.
9) Enoylpimeloyl-[acp] methyl ester => Pimeloyl-[acyl-carrier protein] methyl ester. Reaction R10122.
10) Pimeloyl-[acyl-carrier protein] methyl ester => Pimeloyl-[acyl-carrier protein]. Reaction R09725.

[Further reactions]
Protoporphyrinogen IX => Protoporphyrin. Protoporphyrinogen IX + 3 Acceptor <=> Protoporphyrin + 3 Reduced acceptor (R12605, EC 1.3.99.-). Catalysed by protoporphyrinogen IX oxidase: BGP89_08275.
GTP => 2,5-Diamino-6-(5-phospho-D-ribosylamino)pyrimidin-4(3H)-one. GTP + 4 H2O <=> Formate + 2,5-Diamino-6-(5-phospho-D-ribosylamino)pyrimidin-4(3H)-one + 2 Orthophosphate (R00425, EC 3.5.4.25). Catalysed by 3,4-dihydroxy 2-butanone 4-phosphate synthase / GTP cyclohydrolase II: BGP89_01875.
D-Ribulose 5-phosphate => L-3,4-Dihydroxybutan-2-one 4-phosphate. D-Ribulose 5-phosphate <=> L-3,4-Dihydroxybutan-2-one 4-phosphate + Formate (R07281, EC 4.1.99.12). Catalysed by 3,4-dihydroxy 2-butanone 4-phosphate synthase / GTP cyclohydrolase II: BGP89_01875.
5-Methoxy-2-methyl-3-(all-trans-polyprenyl)benzene-1,4-diol => 3-Demethylubiquinol. 5-Methoxy-2-methyl-3-(all-trans-polyprenyl)benzene-1,4-diol + Reduced acceptor + Oxygen <=> 3-Demethylubiquinol + Acceptor + H2O (R12067, EC 1.14.99.60). Catalysed by 3-demethoxyubiquinol 3-hydroxylase: BGP89_01190.
L-Tryptophan => L-Formylkynurenine. L-Tryptophan + Oxygen <=> L-Formylkynurenine (R00678, EC 1.13.11.11). Catalysed by tryptophan 2,3-dioxygenase: BGP89_06750.
Thiamin monophosphate => Thiamine. Thiamin monophosphate + H2O <=> Thiamine + Orthophosphate (R02135, EC 3.1.3.1). Catalysed by alkaline phosphatase: BGP89_08290.
L-Glutamine => Carbamoyl phosphate. 2 ATP + L-Glutamine + HCO3- + H2O <=> 2 ADP + Orthophosphate + L-Glutamate + Carbamoyl phosphate (R00575, EC 6.3.5.5). Catalysed by carbamoyl-phosphate synthase small subunit: BGP89_12600.
Dethiobiotin => Biotin. Dethiobiotin + Sulfur donor + 2 S-Adenosyl-L-methionine + 2 e- + 2 H+ <=> Biotin + 2 L-Methionine + 2 5'-Deoxyadenosine (R01078, EC 2.8.1.6). Catalysed by biotin synthase: BGP89_05425.
Molybdopterin => Adenylated molybdopterin. ATP + Molybdopterin <=> Diphosphate + Adenylated molybdopterin (R09726, EC 2.7.7.75). Catalysed by molybdopterin adenylyltransferase: BGP89_00990.
IMP => N6-(1,2-Dicarboxyethyl)-AMP. GTP + IMP + L-Aspartate <=> GDP + Orthophosphate + N6-(1,2-Dicarboxyethyl)-AMP (R01135, EC 6.3.4.4). Catalysed by adenylosuccinate synthase: BGP89_08505.
UTP => CTP. ATP + UTP + Ammonia <=> ADP + Orthophosphate + CTP (R00571, EC 6.3.4.2). Catalysed by CTP synthase: BGP89_08385.
UTP => CTP. ATP + UTP + L-Glutamine + H2O <=> ADP + Orthophosphate + CTP + L-Glutamate (R00573, EC 6.3.4.2). Catalysed by CTP synthase: BGP89_08385.
Tetrahydrofolate => 5,10-Methylenetetrahydrofolate. 5,10-Methylenetetrahydrofolate + Glycine + H2O <=> Tetrahydrofolate + L-Serine (R00945, EC 2.1.2.1). Catalysed by glycine hydroxymethyltransferase: glyA (BGP89_01895).
7,8-Dihydroneopterin 3'-triphosphate => 7,8-Dihydroneopterin. 7,8-Dihydroneopterin 3'-triphosphate + 3 H2O <=> 7,8-Dihydroneopterin + 3 Orthophosphate (R04620, EC 3.1.3.1). Catalysed by alkaline phosphatase: BGP89_08290.
Heme => Heme O. Heme + H2O + trans,trans-Farnesyl diphosphate <=> Heme O + Diphosphate (R07411, EC 2.5.1.141). Catalysed by heme o synthase: BGP89_03960.
Heme O => Heme A. Heme O + H2O + 2 Acceptor <=> Heme A + 2 Reduced acceptor (R07412, EC 1.17.99.9). Catalysed by heme a synthase: BGP89_03965.
Pyridoxal <=> Pyridoxal phosphate. ATP + Pyridoxal <=> ADP + Pyridoxal phosphate (R00174, EC 2.7.1.35). Catalysed by pyridoxine kinase: BGP89_06540.
Nicotinate => Nicotinate D-ribonucleotide. Nicotinate D-ribonucleotide + Diphosphate + ADP + Orthophosphate <=> Nicotinate + 5-Phospho-alpha-D-ribose 1-diphosphate + ATP + H2O + H+ (R01724, EC 6.3.4.21). Catalysed by nicotinate phosphoribosyltransferase: BGP89_01910.
Pyridoxine <=> Pyridoxine phosphate. ATP + Pyridoxine <=> ADP + Pyridoxine phosphate (R01909, EC 2.7.1.35). Catalysed by pyridoxine kinase: BGP89_06540.

[Modules complete in this genome]
Riboflavin biosynthesis, plants and bacteria, GTP => riboflavin/FMN/FAD (M00125)
Adenine ribonucleotide biosynthesis, IMP => ADP,ATP (M00049)
Biotin biosynthesis, pimeloyl-ACP/CoA => biotin (M00123)
Pimeloyl-ACP biosynthesis, BioC-BioH pathway, malonyl-ACP => pimeloyl-ACP (M00572)
